Reactions with no subsystem in Komagataella phaffii GS115 (part 94 of 115)
Subsystem of modelPP_PH20 (edkerk/pcSecYeastSpecies), a genome-scale metabolic model of Komagataella phaffii GS115. It holds 18090 reactions and 849 genes.

15995. r_PAS_chr4_0043_peptide_translation
   2010 H2O + 1005 ATP + 1005 GTP + 16 L-Tyrosyl-tRNA(Tyr) + 48 L-Alanyl-tRNA(Ala) + 16 L-Arginyl-tRNA(Arg) + 33 L-Asparaginyl-tRNA(Asn) + 4 L-Cysteinyl-tRNA(Cys) + 11 L-Glutaminyl-tRNA(Gln) + 48 Glycyl-tRNA(Gly) + 8 L-Histidyl-tRNA(His) + 40 L-Isoleucyl-tRNA(Ile) + 39 L-Leucyl-tRNA(Leu) + 33 L-Lysine-tRNA (Lys) + 7 L-Methionyl-tRNA (Met) + 21 L-Phenylalanyl-tRNA(Phe) + 23 L-Prolyl-tRNA(Pro) + 20 L-Seryl-tRNA(Ser) + 31 L-Threonyl-tRNA(Thr) + 6 L-Tryptophanyl-tRNA(Trp) + 40 L-Valyl-tRNA(Val) + 25 L-Aspartyl-tRNA(Asp) + 33 L-Glutamyl-tRNA(Glu) -> 2010 H+ + 2010 Phosphate + 1005 ADP + 1005 GDP + 16 tRNA(Tyr) + 48 tRNA(Ala) + 16 tRNA(Arg) + 33 tRNA(Asn) + 4 tRNA(Cys) + 11 tRNA(Gln) + 48 tRNA(Gly) + 8 tRNA(His) + 40 tRNA(Ile) + 39 tRNA(Leu) + 33 tRNA(Lys) + 7 tRNA(Met) + 21 tRNA(Phe) + 23 tRNA(Pro) + 20 tRNA(Ser) + 31 tRNA(Thr) + 6 tRNA(Trp) + 40 tRNA(Val) + 25 tRNA(Asp) + 33 tRNA (Glu) + PAS_chr4_0043_peptide  (cytoplasm)

15996. r_PAS_chr4_0050_peptide_translation
   1134 H2O + 567 ATP + 567 GTP + 12 L-Tyrosyl-tRNA(Tyr) + 23 L-Alanyl-tRNA(Ala) + 16 L-Arginyl-tRNA(Arg) + 15 L-Asparaginyl-tRNA(Asn) + 2 L-Cysteinyl-tRNA(Cys) + 14 L-Glutaminyl-tRNA(Gln) + 8 Glycyl-tRNA(Gly) + 3 L-Histidyl-tRNA(His) + 18 L-Isoleucyl-tRNA(Ile) + 26 L-Leucyl-tRNA(Leu) + 20 L-Lysine-tRNA (Lys) + 5 L-Methionyl-tRNA (Met) + 12 L-Phenylalanyl-tRNA(Phe) + 16 L-Prolyl-tRNA(Pro) + 17 L-Seryl-tRNA(Ser) + 12 L-Threonyl-tRNA(Thr) + 2 L-Tryptophanyl-tRNA(Trp) + 19 L-Valyl-tRNA(Val) + 18 L-Aspartyl-tRNA(Asp) + 25 L-Glutamyl-tRNA(Glu) -> 1134 H+ + 1134 Phosphate + 567 ADP + 567 GDP + 12 tRNA(Tyr) + 23 tRNA(Ala) + 16 tRNA(Arg) + 15 tRNA(Asn) + 2 tRNA(Cys) + 14 tRNA(Gln) + 8 tRNA(Gly) + 3 tRNA(His) + 18 tRNA(Ile) + 26 tRNA(Leu) + 20 tRNA(Lys) + 5 tRNA(Met) + 12 tRNA(Phe) + 16 tRNA(Pro) + 17 tRNA(Ser) + 12 tRNA(Thr) + 2 tRNA(Trp) + 19 tRNA(Val) + 18 tRNA(Asp) + 25 tRNA (Glu) + PAS_chr4_0050_peptide  (cytoplasm)

15997. r_PAS_chr4_0052_peptide_translation
   1686 H2O + 843 ATP + 843 GTP + 22 L-Tyrosyl-tRNA(Tyr) + 23 L-Alanyl-tRNA(Ala) + 16 L-Arginyl-tRNA(Arg) + 20 L-Asparaginyl-tRNA(Asn) + 4 L-Cysteinyl-tRNA(Cys) + 14 L-Glutaminyl-tRNA(Gln) + 33 Glycyl-tRNA(Gly) + 17 L-Histidyl-tRNA(His) + 25 L-Isoleucyl-tRNA(Ile) + 34 L-Leucyl-tRNA(Leu) + 20 L-Lysine-tRNA (Lys) + 13 L-Methionyl-tRNA (Met) + 31 L-Phenylalanyl-tRNA(Phe) + 16 L-Prolyl-tRNA(Pro) + 25 L-Seryl-tRNA(Ser) + 30 L-Threonyl-tRNA(Thr) + 16 L-Tryptophanyl-tRNA(Trp) + 28 L-Valyl-tRNA(Val) + 15 L-Aspartyl-tRNA(Asp) + 19 L-Glutamyl-tRNA(Glu) -> 1686 H+ + 1686 Phosphate + 843 ADP + 843 GDP + 22 tRNA(Tyr) + 23 tRNA(Ala) + 16 tRNA(Arg) + 20 tRNA(Asn) + 4 tRNA(Cys) + 14 tRNA(Gln) + 33 tRNA(Gly) + 17 tRNA(His) + 25 tRNA(Ile) + 34 tRNA(Leu) + 20 tRNA(Lys) + 13 tRNA(Met) + 31 tRNA(Phe) + 16 tRNA(Pro) + 25 tRNA(Ser) + 30 tRNA(Thr) + 16 tRNA(Trp) + 28 tRNA(Val) + 15 tRNA(Asp) + 19 tRNA (Glu) + PAS_chr4_0052_peptide  (cytoplasm)

15998. r_PAS_chr4_0055_peptide_translation
   2246 H2O + 1123 ATP + 1123 GTP + 14 L-Tyrosyl-tRNA(Tyr) + 30 L-Alanyl-tRNA(Ala) + 13 L-Arginyl-tRNA(Arg) + 32 L-Asparaginyl-tRNA(Asn) + 4 L-Cysteinyl-tRNA(Cys) + 19 L-Glutaminyl-tRNA(Gln) + 34 Glycyl-tRNA(Gly) + 16 L-Histidyl-tRNA(His) + 40 L-Isoleucyl-tRNA(Ile) + 62 L-Leucyl-tRNA(Leu) + 56 L-Lysine-tRNA (Lys) + 14 L-Methionyl-tRNA (Met) + 34 L-Phenylalanyl-tRNA(Phe) + 26 L-Prolyl-tRNA(Pro) + 56 L-Seryl-tRNA(Ser) + 24 L-Threonyl-tRNA(Thr) + 3 L-Tryptophanyl-tRNA(Trp) + 31 L-Valyl-tRNA(Val) + 30 L-Aspartyl-tRNA(Asp) + 23 L-Glutamyl-tRNA(Glu) -> 2246 H+ + 2246 Phosphate + 1123 ADP + 1123 GDP + 14 tRNA(Tyr) + 30 tRNA(Ala) + 13 tRNA(Arg) + 32 tRNA(Asn) + 4 tRNA(Cys) + 19 tRNA(Gln) + 34 tRNA(Gly) + 16 tRNA(His) + 40 tRNA(Ile) + 62 tRNA(Leu) + 56 tRNA(Lys) + 14 tRNA(Met) + 34 tRNA(Phe) + 26 tRNA(Pro) + 56 tRNA(Ser) + 24 tRNA(Thr) + 3 tRNA(Trp) + 31 tRNA(Val) + 30 tRNA(Asp) + 23 tRNA (Glu) + PAS_chr4_0055_peptide  (cytoplasm)

15999. r_PAS_chr4_0060_peptide_translation
   630 H2O + 315 ATP + 315 GTP + 6 L-Tyrosyl-tRNA(Tyr) + 5 L-Alanyl-tRNA(Ala) + 6 L-Arginyl-tRNA(Arg) + 9 L-Asparaginyl-tRNA(Asn) + 3 L-Cysteinyl-tRNA(Cys) + 6 L-Glutaminyl-tRNA(Gln) + 14 Glycyl-tRNA(Gly) + 4 L-Histidyl-tRNA(His) + 16 L-Isoleucyl-tRNA(Ile) + 12 L-Leucyl-tRNA(Leu) + 13 L-Lysine-tRNA (Lys) + 7 L-Methionyl-tRNA (Met) + 6 L-Phenylalanyl-tRNA(Phe) + 7 L-Prolyl-tRNA(Pro) + 4 L-Seryl-tRNA(Ser) + 6 L-Threonyl-tRNA(Thr) + L-Tryptophanyl-tRNA(Trp) + 12 L-Valyl-tRNA(Val) + 7 L-Aspartyl-tRNA(Asp) + 13 L-Glutamyl-tRNA(Glu) -> 630 H+ + 630 Phosphate + 315 ADP + 315 GDP + 6 tRNA(Tyr) + 5 tRNA(Ala) + 6 tRNA(Arg) + 9 tRNA(Asn) + 3 tRNA(Cys) + 6 tRNA(Gln) + 14 tRNA(Gly) + 4 tRNA(His) + 16 tRNA(Ile) + 12 tRNA(Leu) + 13 tRNA(Lys) + 7 tRNA(Met) + 6 tRNA(Phe) + 7 tRNA(Pro) + 4 tRNA(Ser) + 6 tRNA(Thr) + tRNA(Trp) + 12 tRNA(Val) + 7 tRNA(Asp) + 13 tRNA (Glu) + PAS_chr4_0060_peptide  (cytoplasm)

16000. r_PAS_chr4_0063_peptide_translation
   1926 H2O + 963 ATP + 963 GTP + 37 L-Tyrosyl-tRNA(Tyr) + 34 L-Alanyl-tRNA(Ala) + 12 L-Arginyl-tRNA(Arg) + 16 L-Asparaginyl-tRNA(Asn) + 10 L-Cysteinyl-tRNA(Cys) + 16 L-Glutaminyl-tRNA(Gln) + 32 Glycyl-tRNA(Gly) + 13 L-Histidyl-tRNA(His) + 27 L-Isoleucyl-tRNA(Ile) + 53 L-Leucyl-tRNA(Leu) + 28 L-Lysine-tRNA (Lys) + 17 L-Methionyl-tRNA (Met) + 38 L-Phenylalanyl-tRNA(Phe) + 24 L-Prolyl-tRNA(Pro) + 21 L-Seryl-tRNA(Ser) + 30 L-Threonyl-tRNA(Thr) + 16 L-Tryptophanyl-tRNA(Trp) + 21 L-Valyl-tRNA(Val) + 21 L-Aspartyl-tRNA(Asp) + 15 L-Glutamyl-tRNA(Glu) -> 1926 H+ + 1926 Phosphate + 963 ADP + 963 GDP + 37 tRNA(Tyr) + 34 tRNA(Ala) + 12 tRNA(Arg) + 16 tRNA(Asn) + 10 tRNA(Cys) + 16 tRNA(Gln) + 32 tRNA(Gly) + 13 tRNA(His) + 27 tRNA(Ile) + 53 tRNA(Leu) + 28 tRNA(Lys) + 17 tRNA(Met) + 38 tRNA(Phe) + 24 tRNA(Pro) + 21 tRNA(Ser) + 30 tRNA(Thr) + 16 tRNA(Trp) + 21 tRNA(Val) + 21 tRNA(Asp) + 15 tRNA (Glu) + PAS_chr4_0063_peptide  (cytoplasm)

16001. r_PAS_chr4_0065_peptide_translation
   1366 H2O + 683 ATP + 683 GTP + 18 L-Tyrosyl-tRNA(Tyr) + 26 L-Alanyl-tRNA(Ala) + 14 L-Arginyl-tRNA(Arg) + 16 L-Asparaginyl-tRNA(Asn) + 8 L-Cysteinyl-tRNA(Cys) + 12 L-Glutaminyl-tRNA(Gln) + 25 Glycyl-tRNA(Gly) + 5 L-Histidyl-tRNA(His) + 22 L-Isoleucyl-tRNA(Ile) + 32 L-Leucyl-tRNA(Leu) + 26 L-Lysine-tRNA (Lys) + 11 L-Methionyl-tRNA (Met) + 14 L-Phenylalanyl-tRNA(Phe) + 16 L-Prolyl-tRNA(Pro) + 17 L-Seryl-tRNA(Ser) + 15 L-Threonyl-tRNA(Thr) + 3 L-Tryptophanyl-tRNA(Trp) + 19 L-Valyl-tRNA(Val) + 20 L-Aspartyl-tRNA(Asp) + 22 L-Glutamyl-tRNA(Glu) -> 1366 H+ + 1366 Phosphate + 683 ADP + 683 GDP + 18 tRNA(Tyr) + 26 tRNA(Ala) + 14 tRNA(Arg) + 16 tRNA(Asn) + 8 tRNA(Cys) + 12 tRNA(Gln) + 25 tRNA(Gly) + 5 tRNA(His) + 22 tRNA(Ile) + 32 tRNA(Leu) + 26 tRNA(Lys) + 11 tRNA(Met) + 14 tRNA(Phe) + 16 tRNA(Pro) + 17 tRNA(Ser) + 15 tRNA(Thr) + 3 tRNA(Trp) + 19 tRNA(Val) + 20 tRNA(Asp) + 22 tRNA (Glu) + PAS_chr4_0065_peptide  (cytoplasm)

16002. r_PAS_chr4_0081_peptide_translation
   946 H2O + 473 ATP + 473 GTP + 3 L-Tyrosyl-tRNA(Tyr) + 12 L-Alanyl-tRNA(Ala) + 4 L-Arginyl-tRNA(Arg) + 15 L-Asparaginyl-tRNA(Asn) + 2 L-Cysteinyl-tRNA(Cys) + 7 L-Glutaminyl-tRNA(Gln) + 19 Glycyl-tRNA(Gly) + 5 L-Histidyl-tRNA(His) + 21 L-Isoleucyl-tRNA(Ile) + 20 L-Leucyl-tRNA(Leu) + 17 L-Lysine-tRNA (Lys) + 6 L-Methionyl-tRNA (Met) + 9 L-Phenylalanyl-tRNA(Phe) + 5 L-Prolyl-tRNA(Pro) + 14 L-Seryl-tRNA(Ser) + 19 L-Threonyl-tRNA(Thr) + 28 L-Valyl-tRNA(Val) + 14 L-Aspartyl-tRNA(Asp) + 16 L-Glutamyl-tRNA(Glu) -> 946 H+ + 946 Phosphate + 473 ADP + 473 GDP + 3 tRNA(Tyr) + 12 tRNA(Ala) + 4 tRNA(Arg) + 15 tRNA(Asn) + 2 tRNA(Cys) + 7 tRNA(Gln) + 19 tRNA(Gly) + 5 tRNA(His) + 21 tRNA(Ile) + 20 tRNA(Leu) + 17 tRNA(Lys) + 6 tRNA(Met) + 9 tRNA(Phe) + 5 tRNA(Pro) + 14 tRNA(Ser) + 19 tRNA(Thr) + 28 tRNA(Val) + 14 tRNA(Asp) + 16 tRNA (Glu) + PAS_chr4_0081_peptide  (cytoplasm)

16003. r_PAS_chr4_0101_peptide_translation
   2666 H2O + 1333 ATP + 1333 GTP + 25 L-Tyrosyl-tRNA(Tyr) + 36 L-Alanyl-tRNA(Ala) + 44 L-Arginyl-tRNA(Arg) + 21 L-Asparaginyl-tRNA(Asn) + 8 L-Cysteinyl-tRNA(Cys) + 35 L-Glutaminyl-tRNA(Gln) + 31 Glycyl-tRNA(Gly) + 17 L-Histidyl-tRNA(His) + 34 L-Isoleucyl-tRNA(Ile) + 70 L-Leucyl-tRNA(Leu) + 39 L-Lysine-tRNA (Lys) + 11 L-Methionyl-tRNA (Met) + 32 L-Phenylalanyl-tRNA(Phe) + 41 L-Prolyl-tRNA(Pro) + 55 L-Seryl-tRNA(Ser) + 35 L-Threonyl-tRNA(Thr) + 7 L-Tryptophanyl-tRNA(Trp) + 42 L-Valyl-tRNA(Val) + 42 L-Aspartyl-tRNA(Asp) + 41 L-Glutamyl-tRNA(Glu) -> 2666 H+ + 2666 Phosphate + 1333 ADP + 1333 GDP + 25 tRNA(Tyr) + 36 tRNA(Ala) + 44 tRNA(Arg) + 21 tRNA(Asn) + 8 tRNA(Cys) + 35 tRNA(Gln) + 31 tRNA(Gly) + 17 tRNA(His) + 34 tRNA(Ile) + 70 tRNA(Leu) + 39 tRNA(Lys) + 11 tRNA(Met) + 32 tRNA(Phe) + 41 tRNA(Pro) + 55 tRNA(Ser) + 35 tRNA(Thr) + 7 tRNA(Trp) + 42 tRNA(Val) + 42 tRNA(Asp) + 41 tRNA (Glu) + PAS_chr4_0101_peptide  (cytoplasm)

16004. r_PAS_chr4_0111_peptide_translation
   2174 H2O + 1087 ATP + 1087 GTP + 29 L-Tyrosyl-tRNA(Tyr) + 37 L-Alanyl-tRNA(Ala) + 22 L-Arginyl-tRNA(Arg) + 19 L-Asparaginyl-tRNA(Asn) + 8 L-Cysteinyl-tRNA(Cys) + 12 L-Glutaminyl-tRNA(Gln) + 37 Glycyl-tRNA(Gly) + 12 L-Histidyl-tRNA(His) + 50 L-Isoleucyl-tRNA(Ile) + 68 L-Leucyl-tRNA(Leu) + 17 L-Lysine-tRNA (Lys) + 9 L-Methionyl-tRNA (Met) + 43 L-Phenylalanyl-tRNA(Phe) + 23 L-Prolyl-tRNA(Pro) + 54 L-Seryl-tRNA(Ser) + 26 L-Threonyl-tRNA(Thr) + 6 L-Tryptophanyl-tRNA(Trp) + 41 L-Valyl-tRNA(Val) + 15 L-Aspartyl-tRNA(Asp) + 15 L-Glutamyl-tRNA(Glu) -> 2174 H+ + 2174 Phosphate + 1087 ADP + 1087 GDP + 29 tRNA(Tyr) + 37 tRNA(Ala) + 22 tRNA(Arg) + 19 tRNA(Asn) + 8 tRNA(Cys) + 12 tRNA(Gln) + 37 tRNA(Gly) + 12 tRNA(His) + 50 tRNA(Ile) + 68 tRNA(Leu) + 17 tRNA(Lys) + 9 tRNA(Met) + 43 tRNA(Phe) + 23 tRNA(Pro) + 54 tRNA(Ser) + 26 tRNA(Thr) + 6 tRNA(Trp) + 41 tRNA(Val) + 15 tRNA(Asp) + 15 tRNA (Glu) + PAS_chr4_0111_peptide  (cytoplasm)

16005. r_PAS_chr4_0112_peptide_translation
   1494 H2O + 747 ATP + 747 GTP + 10 L-Tyrosyl-tRNA(Tyr) + 28 L-Alanyl-tRNA(Ala) + 19 L-Arginyl-tRNA(Arg) + 19 L-Asparaginyl-tRNA(Asn) + 7 L-Cysteinyl-tRNA(Cys) + 13 L-Glutaminyl-tRNA(Gln) + 23 Glycyl-tRNA(Gly) + 13 L-Histidyl-tRNA(His) + 19 L-Isoleucyl-tRNA(Ile) + 32 L-Leucyl-tRNA(Leu) + 21 L-Lysine-tRNA (Lys) + 13 L-Methionyl-tRNA (Met) + 15 L-Phenylalanyl-tRNA(Phe) + 16 L-Prolyl-tRNA(Pro) + 30 L-Seryl-tRNA(Ser) + 21 L-Threonyl-tRNA(Thr) + 2 L-Tryptophanyl-tRNA(Trp) + 26 L-Valyl-tRNA(Val) + 23 L-Aspartyl-tRNA(Asp) + 23 L-Glutamyl-tRNA(Glu) -> 1494 H+ + 1494 Phosphate + 747 ADP + 747 GDP + 10 tRNA(Tyr) + 28 tRNA(Ala) + 19 tRNA(Arg) + 19 tRNA(Asn) + 7 tRNA(Cys) + 13 tRNA(Gln) + 23 tRNA(Gly) + 13 tRNA(His) + 19 tRNA(Ile) + 32 tRNA(Leu) + 21 tRNA(Lys) + 13 tRNA(Met) + 15 tRNA(Phe) + 16 tRNA(Pro) + 30 tRNA(Ser) + 21 tRNA(Thr) + 2 tRNA(Trp) + 26 tRNA(Val) + 23 tRNA(Asp) + 23 tRNA (Glu) + PAS_chr4_0112_peptide  (cytoplasm)

16006. r_PAS_chr4_0120_peptide_translation
   1162 H2O + 581 ATP + 581 GTP + 13 L-Tyrosyl-tRNA(Tyr) + 21 L-Alanyl-tRNA(Ala) + 21 L-Arginyl-tRNA(Arg) + 7 L-Asparaginyl-tRNA(Asn) + 2 L-Cysteinyl-tRNA(Cys) + 10 L-Glutaminyl-tRNA(Gln) + 14 Glycyl-tRNA(Gly) + 6 L-Histidyl-tRNA(His) + 10 L-Isoleucyl-tRNA(Ile) + 20 L-Leucyl-tRNA(Leu) + 18 L-Lysine-tRNA (Lys) + 6 L-Methionyl-tRNA (Met) + 18 L-Phenylalanyl-tRNA(Phe) + 23 L-Prolyl-tRNA(Pro) + 17 L-Seryl-tRNA(Ser) + 19 L-Threonyl-tRNA(Thr) + 4 L-Tryptophanyl-tRNA(Trp) + 24 L-Valyl-tRNA(Val) + 16 L-Aspartyl-tRNA(Asp) + 21 L-Glutamyl-tRNA(Glu) -> 1162 H+ + 1162 Phosphate + 581 ADP + 581 GDP + 13 tRNA(Tyr) + 21 tRNA(Ala) + 21 tRNA(Arg) + 7 tRNA(Asn) + 2 tRNA(Cys) + 10 tRNA(Gln) + 14 tRNA(Gly) + 6 tRNA(His) + 10 tRNA(Ile) + 20 tRNA(Leu) + 18 tRNA(Lys) + 6 tRNA(Met) + 18 tRNA(Phe) + 23 tRNA(Pro) + 17 tRNA(Ser) + 19 tRNA(Thr) + 4 tRNA(Trp) + 24 tRNA(Val) + 16 tRNA(Asp) + 21 tRNA (Glu) + PAS_chr4_0120_peptide  (cytoplasm)

16007. r_PAS_chr4_0122_peptide_translation
   1946 H2O + 973 ATP + 973 GTP + 21 L-Tyrosyl-tRNA(Tyr) + 33 L-Alanyl-tRNA(Ala) + 23 L-Arginyl-tRNA(Arg) + 21 L-Asparaginyl-tRNA(Asn) + 4 L-Cysteinyl-tRNA(Cys) + 21 L-Glutaminyl-tRNA(Gln) + 41 Glycyl-tRNA(Gly) + 8 L-Histidyl-tRNA(His) + 30 L-Isoleucyl-tRNA(Ile) + 48 L-Leucyl-tRNA(Leu) + 36 L-Lysine-tRNA (Lys) + 13 L-Methionyl-tRNA (Met) + 27 L-Phenylalanyl-tRNA(Phe) + 16 L-Prolyl-tRNA(Pro) + 34 L-Seryl-tRNA(Ser) + 21 L-Threonyl-tRNA(Thr) + 2 L-Tryptophanyl-tRNA(Trp) + 31 L-Valyl-tRNA(Val) + 33 L-Aspartyl-tRNA(Asp) + 23 L-Glutamyl-tRNA(Glu) -> 1946 H+ + 1946 Phosphate + 973 ADP + 973 GDP + 21 tRNA(Tyr) + 33 tRNA(Ala) + 23 tRNA(Arg) + 21 tRNA(Asn) + 4 tRNA(Cys) + 21 tRNA(Gln) + 41 tRNA(Gly) + 8 tRNA(His) + 30 tRNA(Ile) + 48 tRNA(Leu) + 36 tRNA(Lys) + 13 tRNA(Met) + 27 tRNA(Phe) + 16 tRNA(Pro) + 34 tRNA(Ser) + 21 tRNA(Thr) + 2 tRNA(Trp) + 31 tRNA(Val) + 33 tRNA(Asp) + 23 tRNA (Glu) + PAS_chr4_0122_peptide  (cytoplasm)

16008. r_PAS_chr4_0137_peptide_translation
   2946 H2O + 1473 ATP + 1473 GTP + 35 L-Tyrosyl-tRNA(Tyr) + 39 L-Alanyl-tRNA(Ala) + 23 L-Arginyl-tRNA(Arg) + 38 L-Asparaginyl-tRNA(Asn) + 7 L-Cysteinyl-tRNA(Cys) + 21 L-Glutaminyl-tRNA(Gln) + 31 Glycyl-tRNA(Gly) + 21 L-Histidyl-tRNA(His) + 45 L-Isoleucyl-tRNA(Ile) + 81 L-Leucyl-tRNA(Leu) + 56 L-Lysine-tRNA (Lys) + 9 L-Methionyl-tRNA (Met) + 33 L-Phenylalanyl-tRNA(Phe) + 36 L-Prolyl-tRNA(Pro) + 56 L-Seryl-tRNA(Ser) + 39 L-Threonyl-tRNA(Thr) + 7 L-Tryptophanyl-tRNA(Trp) + 55 L-Valyl-tRNA(Val) + 53 L-Aspartyl-tRNA(Asp) + 51 L-Glutamyl-tRNA(Glu) -> 2946 H+ + 2946 Phosphate + 1473 ADP + 1473 GDP + 35 tRNA(Tyr) + 39 tRNA(Ala) + 23 tRNA(Arg) + 38 tRNA(Asn) + 7 tRNA(Cys) + 21 tRNA(Gln) + 31 tRNA(Gly) + 21 tRNA(His) + 45 tRNA(Ile) + 81 tRNA(Leu) + 56 tRNA(Lys) + 9 tRNA(Met) + 33 tRNA(Phe) + 36 tRNA(Pro) + 56 tRNA(Ser) + 39 tRNA(Thr) + 7 tRNA(Trp) + 55 tRNA(Val) + 53 tRNA(Asp) + 51 tRNA (Glu) + PAS_chr4_0137_peptide  (cytoplasm)

16009. r_PAS_chr4_0138_peptide_translation
   1686 H2O + 843 ATP + 843 GTP + 17 L-Tyrosyl-tRNA(Tyr) + 28 L-Alanyl-tRNA(Ala) + 19 L-Arginyl-tRNA(Arg) + 21 L-Asparaginyl-tRNA(Asn) + 7 L-Cysteinyl-tRNA(Cys) + 17 L-Glutaminyl-tRNA(Gln) + 29 Glycyl-tRNA(Gly) + 13 L-Histidyl-tRNA(His) + 23 L-Isoleucyl-tRNA(Ile) + 42 L-Leucyl-tRNA(Leu) + 22 L-Lysine-tRNA (Lys) + 5 L-Methionyl-tRNA (Met) + 19 L-Phenylalanyl-tRNA(Phe) + 22 L-Prolyl-tRNA(Pro) + 36 L-Seryl-tRNA(Ser) + 24 L-Threonyl-tRNA(Thr) + 2 L-Tryptophanyl-tRNA(Trp) + 31 L-Valyl-tRNA(Val) + 27 L-Aspartyl-tRNA(Asp) + 17 L-Glutamyl-tRNA(Glu) -> 1686 H+ + 1686 Phosphate + 843 ADP + 843 GDP + 17 tRNA(Tyr) + 28 tRNA(Ala) + 19 tRNA(Arg) + 21 tRNA(Asn) + 7 tRNA(Cys) + 17 tRNA(Gln) + 29 tRNA(Gly) + 13 tRNA(His) + 23 tRNA(Ile) + 42 tRNA(Leu) + 22 tRNA(Lys) + 5 tRNA(Met) + 19 tRNA(Phe) + 22 tRNA(Pro) + 36 tRNA(Ser) + 24 tRNA(Thr) + 2 tRNA(Trp) + 31 tRNA(Val) + 27 tRNA(Asp) + 17 tRNA (Glu) + PAS_chr4_0138_peptide  (cytoplasm)

16010. r_PAS_chr4_0142_peptide_translation
   630 H2O + 315 ATP + 315 GTP + 10 L-Tyrosyl-tRNA(Tyr) + 11 L-Alanyl-tRNA(Ala) + 7 L-Arginyl-tRNA(Arg) + 9 L-Asparaginyl-tRNA(Asn) + 6 L-Glutaminyl-tRNA(Gln) + 8 Glycyl-tRNA(Gly) + 3 L-Histidyl-tRNA(His) + 8 L-Isoleucyl-tRNA(Ile) + 15 L-Leucyl-tRNA(Leu) + 12 L-Lysine-tRNA (Lys) + 3 L-Methionyl-tRNA (Met) + 11 L-Phenylalanyl-tRNA(Phe) + 12 L-Prolyl-tRNA(Pro) + 13 L-Seryl-tRNA(Ser) + 4 L-Threonyl-tRNA(Thr) + 2 L-Tryptophanyl-tRNA(Trp) + 5 L-Valyl-tRNA(Val) + 13 L-Aspartyl-tRNA(Asp) + 5 L-Glutamyl-tRNA(Glu) -> 630 H+ + 630 Phosphate + 315 ADP + 315 GDP + 10 tRNA(Tyr) + 11 tRNA(Ala) + 7 tRNA(Arg) + 9 tRNA(Asn) + 6 tRNA(Gln) + 8 tRNA(Gly) + 3 tRNA(His) + 8 tRNA(Ile) + 15 tRNA(Leu) + 12 tRNA(Lys) + 3 tRNA(Met) + 11 tRNA(Phe) + 12 tRNA(Pro) + 13 tRNA(Ser) + 4 tRNA(Thr) + 2 tRNA(Trp) + 5 tRNA(Val) + 13 tRNA(Asp) + 5 tRNA (Glu) + PAS_chr4_0142_peptide  (cytoplasm)

16011. r_PAS_chr4_0147_peptide_translation
   1854 H2O + 927 ATP + 927 GTP + 18 L-Tyrosyl-tRNA(Tyr) + 28 L-Alanyl-tRNA(Ala) + 17 L-Arginyl-tRNA(Arg) + 20 L-Asparaginyl-tRNA(Asn) + 5 L-Cysteinyl-tRNA(Cys) + 19 L-Glutaminyl-tRNA(Gln) + 29 Glycyl-tRNA(Gly) + 8 L-Histidyl-tRNA(His) + 33 L-Isoleucyl-tRNA(Ile) + 42 L-Leucyl-tRNA(Leu) + 30 L-Lysine-tRNA (Lys) + 6 L-Methionyl-tRNA (Met) + 28 L-Phenylalanyl-tRNA(Phe) + 28 L-Prolyl-tRNA(Pro) + 38 L-Seryl-tRNA(Ser) + 25 L-Threonyl-tRNA(Thr) + 5 L-Tryptophanyl-tRNA(Trp) + 29 L-Valyl-tRNA(Val) + 31 L-Aspartyl-tRNA(Asp) + 24 L-Glutamyl-tRNA(Glu) -> 1854 H+ + 1854 Phosphate + 927 ADP + 927 GDP + 18 tRNA(Tyr) + 28 tRNA(Ala) + 17 tRNA(Arg) + 20 tRNA(Asn) + 5 tRNA(Cys) + 19 tRNA(Gln) + 29 tRNA(Gly) + 8 tRNA(His) + 33 tRNA(Ile) + 42 tRNA(Leu) + 30 tRNA(Lys) + 6 tRNA(Met) + 28 tRNA(Phe) + 28 tRNA(Pro) + 38 tRNA(Ser) + 25 tRNA(Thr) + 5 tRNA(Trp) + 29 tRNA(Val) + 31 tRNA(Asp) + 24 tRNA (Glu) + PAS_chr4_0147_peptide  (cytoplasm)

16012. r_PAS_chr4_0149_peptide_translation
   1114 H2O + 557 ATP + 557 GTP + 9 L-Tyrosyl-tRNA(Tyr) + 16 L-Alanyl-tRNA(Ala) + 11 L-Arginyl-tRNA(Arg) + 18 L-Asparaginyl-tRNA(Asn) + 2 L-Cysteinyl-tRNA(Cys) + 9 L-Glutaminyl-tRNA(Gln) + 19 Glycyl-tRNA(Gly) + 2 L-Histidyl-tRNA(His) + 23 L-Isoleucyl-tRNA(Ile) + 27 L-Leucyl-tRNA(Leu) + 19 L-Lysine-tRNA (Lys) + 8 L-Methionyl-tRNA (Met) + 12 L-Phenylalanyl-tRNA(Phe) + 18 L-Prolyl-tRNA(Pro) + 14 L-Seryl-tRNA(Ser) + 19 L-Threonyl-tRNA(Thr) + L-Tryptophanyl-tRNA(Trp) + 23 L-Valyl-tRNA(Val) + 13 L-Aspartyl-tRNA(Asp) + 15 L-Glutamyl-tRNA(Glu) -> 1114 H+ + 1114 Phosphate + 557 ADP + 557 GDP + 9 tRNA(Tyr) + 16 tRNA(Ala) + 11 tRNA(Arg) + 18 tRNA(Asn) + 2 tRNA(Cys) + 9 tRNA(Gln) + 19 tRNA(Gly) + 2 tRNA(His) + 23 tRNA(Ile) + 27 tRNA(Leu) + 19 tRNA(Lys) + 8 tRNA(Met) + 12 tRNA(Phe) + 18 tRNA(Pro) + 14 tRNA(Ser) + 19 tRNA(Thr) + tRNA(Trp) + 23 tRNA(Val) + 13 tRNA(Asp) + 15 tRNA (Glu) + PAS_chr4_0149_peptide  (cytoplasm)

16013. r_PAS_chr4_0150_peptide_translation
   2082 H2O + 1041 ATP + 1041 GTP + 14 L-Tyrosyl-tRNA(Tyr) + 41 L-Alanyl-tRNA(Ala) + 22 L-Arginyl-tRNA(Arg) + 20 L-Asparaginyl-tRNA(Asn) + 6 L-Cysteinyl-tRNA(Cys) + 12 L-Glutaminyl-tRNA(Gln) + 29 Glycyl-tRNA(Gly) + 14 L-Histidyl-tRNA(His) + 45 L-Isoleucyl-tRNA(Ile) + 44 L-Leucyl-tRNA(Leu) + 35 L-Lysine-tRNA (Lys) + 12 L-Methionyl-tRNA (Met) + 14 L-Phenylalanyl-tRNA(Phe) + 19 L-Prolyl-tRNA(Pro) + 40 L-Seryl-tRNA(Ser) + 37 L-Threonyl-tRNA(Thr) + 3 L-Tryptophanyl-tRNA(Trp) + 48 L-Valyl-tRNA(Val) + 31 L-Aspartyl-tRNA(Asp) + 34 L-Glutamyl-tRNA(Glu) -> 2082 H+ + 2082 Phosphate + 1041 ADP + 1041 GDP + 14 tRNA(Tyr) + 41 tRNA(Ala) + 22 tRNA(Arg) + 20 tRNA(Asn) + 6 tRNA(Cys) + 12 tRNA(Gln) + 29 tRNA(Gly) + 14 tRNA(His) + 45 tRNA(Ile) + 44 tRNA(Leu) + 35 tRNA(Lys) + 12 tRNA(Met) + 14 tRNA(Phe) + 19 tRNA(Pro) + 40 tRNA(Ser) + 37 tRNA(Thr) + 3 tRNA(Trp) + 48 tRNA(Val) + 31 tRNA(Asp) + 34 tRNA (Glu) + PAS_chr4_0150_peptide  (cytoplasm)

16014. r_PAS_chr4_0152_peptide_translation
   2658 H2O + 1329 ATP + 1329 GTP + 31 L-Tyrosyl-tRNA(Tyr) + 42 L-Alanyl-tRNA(Ala) + 32 L-Arginyl-tRNA(Arg) + 32 L-Asparaginyl-tRNA(Asn) + 11 L-Cysteinyl-tRNA(Cys) + 14 L-Glutaminyl-tRNA(Gln) + 60 Glycyl-tRNA(Gly) + 23 L-Histidyl-tRNA(His) + 33 L-Isoleucyl-tRNA(Ile) + 48 L-Leucyl-tRNA(Leu) + 39 L-Lysine-tRNA (Lys) + 17 L-Methionyl-tRNA (Met) + 28 L-Phenylalanyl-tRNA(Phe) + 43 L-Prolyl-tRNA(Pro) + 42 L-Seryl-tRNA(Ser) + 41 L-Threonyl-tRNA(Thr) + 9 L-Tryptophanyl-tRNA(Trp) + 36 L-Valyl-tRNA(Val) + 42 L-Aspartyl-tRNA(Asp) + 41 L-Glutamyl-tRNA(Glu) -> 2658 H+ + 2658 Phosphate + 1329 ADP + 1329 GDP + 31 tRNA(Tyr) + 42 tRNA(Ala) + 32 tRNA(Arg) + 32 tRNA(Asn) + 11 tRNA(Cys) + 14 tRNA(Gln) + 60 tRNA(Gly) + 23 tRNA(His) + 33 tRNA(Ile) + 48 tRNA(Leu) + 39 tRNA(Lys) + 17 tRNA(Met) + 28 tRNA(Phe) + 43 tRNA(Pro) + 42 tRNA(Ser) + 41 tRNA(Thr) + 9 tRNA(Trp) + 36 tRNA(Val) + 42 tRNA(Asp) + 41 tRNA (Glu) + PAS_chr4_0152_peptide  (cytoplasm)

16015. r_PAS_chr4_0153_peptide_translation
   2538 H2O + 1269 ATP + 1269 GTP + 20 L-Tyrosyl-tRNA(Tyr) + 36 L-Alanyl-tRNA(Ala) + 21 L-Arginyl-tRNA(Arg) + 44 L-Asparaginyl-tRNA(Asn) + 8 L-Cysteinyl-tRNA(Cys) + 22 L-Glutaminyl-tRNA(Gln) + 53 Glycyl-tRNA(Gly) + 6 L-Histidyl-tRNA(His) + 37 L-Isoleucyl-tRNA(Ile) + 57 L-Leucyl-tRNA(Leu) + 9 L-Lysine-tRNA (Lys) + 8 L-Methionyl-tRNA (Met) + 38 L-Phenylalanyl-tRNA(Phe) + 29 L-Prolyl-tRNA(Pro) + 63 L-Seryl-tRNA(Ser) + 51 L-Threonyl-tRNA(Thr) + 15 L-Tryptophanyl-tRNA(Trp) + 33 L-Valyl-tRNA(Val) + 45 L-Aspartyl-tRNA(Asp) + 39 L-Glutamyl-tRNA(Glu) -> 2538 H+ + 2538 Phosphate + 1269 ADP + 1269 GDP + 20 tRNA(Tyr) + 36 tRNA(Ala) + 21 tRNA(Arg) + 44 tRNA(Asn) + 8 tRNA(Cys) + 22 tRNA(Gln) + 53 tRNA(Gly) + 6 tRNA(His) + 37 tRNA(Ile) + 57 tRNA(Leu) + 9 tRNA(Lys) + 8 tRNA(Met) + 38 tRNA(Phe) + 29 tRNA(Pro) + 63 tRNA(Ser) + 51 tRNA(Thr) + 15 tRNA(Trp) + 33 tRNA(Val) + 45 tRNA(Asp) + 39 tRNA (Glu) + PAS_chr4_0153_peptide  (cytoplasm)

16016. r_PAS_chr4_0167_peptide_translation
   4850 H2O + 2425 ATP + 2425 GTP + 42 L-Tyrosyl-tRNA(Tyr) + 65 L-Alanyl-tRNA(Ala) + 62 L-Arginyl-tRNA(Arg) + 49 L-Asparaginyl-tRNA(Asn) + 11 L-Cysteinyl-tRNA(Cys) + 37 L-Glutaminyl-tRNA(Gln) + 71 Glycyl-tRNA(Gly) + 25 L-Histidyl-tRNA(His) + 71 L-Isoleucyl-tRNA(Ile) + 105 L-Leucyl-tRNA(Leu) + 83 L-Lysine-tRNA (Lys) + 21 L-Methionyl-tRNA (Met) + 58 L-Phenylalanyl-tRNA(Phe) + 53 L-Prolyl-tRNA(Pro) + 132 L-Seryl-tRNA(Ser) + 71 L-Threonyl-tRNA(Thr) + 16 L-Tryptophanyl-tRNA(Trp) + 75 L-Valyl-tRNA(Val) + 72 L-Aspartyl-tRNA(Asp) + 93 L-Glutamyl-tRNA(Glu) -> 4850 H+ + 4850 Phosphate + 2425 ADP + 2425 GDP + 42 tRNA(Tyr) + 65 tRNA(Ala) + 62 tRNA(Arg) + 49 tRNA(Asn) + 11 tRNA(Cys) + 37 tRNA(Gln) + 71 tRNA(Gly) + 25 tRNA(His) + 71 tRNA(Ile) + 105 tRNA(Leu) + 83 tRNA(Lys) + 21 tRNA(Met) + 58 tRNA(Phe) + 53 tRNA(Pro) + 132 tRNA(Ser) + 71 tRNA(Thr) + 16 tRNA(Trp) + 75 tRNA(Val) + 72 tRNA(Asp) + 93 tRNA (Glu) + PAS_chr4_0167_peptide  (cytoplasm)

16017. r_PAS_chr4_0173_peptide_translation
   7334 H2O + 3667 ATP + 3667 GTP + 63 L-Tyrosyl-tRNA(Tyr) + 141 L-Alanyl-tRNA(Ala) + 66 L-Arginyl-tRNA(Arg) + 66 L-Asparaginyl-tRNA(Asn) + 23 L-Cysteinyl-tRNA(Cys) + 65 L-Glutaminyl-tRNA(Gln) + 149 Glycyl-tRNA(Gly) + 31 L-Histidyl-tRNA(His) + 104 L-Isoleucyl-tRNA(Ile) + 154 L-Leucyl-tRNA(Leu) + 127 L-Lysine-tRNA (Lys) + 32 L-Methionyl-tRNA (Met) + 74 L-Phenylalanyl-tRNA(Phe) + 106 L-Prolyl-tRNA(Pro) + 125 L-Seryl-tRNA(Ser) + 92 L-Threonyl-tRNA(Thr) + 25 L-Tryptophanyl-tRNA(Trp) + 161 L-Valyl-tRNA(Val) + 111 L-Aspartyl-tRNA(Asp) + 118 L-Glutamyl-tRNA(Glu) -> 7334 H+ + 7334 Phosphate + 3667 ADP + 3667 GDP + 63 tRNA(Tyr) + 141 tRNA(Ala) + 66 tRNA(Arg) + 66 tRNA(Asn) + 23 tRNA(Cys) + 65 tRNA(Gln) + 149 tRNA(Gly) + 31 tRNA(His) + 104 tRNA(Ile) + 154 tRNA(Leu) + 127 tRNA(Lys) + 32 tRNA(Met) + 74 tRNA(Phe) + 106 tRNA(Pro) + 125 tRNA(Ser) + 92 tRNA(Thr) + 25 tRNA(Trp) + 161 tRNA(Val) + 111 tRNA(Asp) + 118 tRNA (Glu) + PAS_chr4_0173_peptide  (cytoplasm)

16018. r_PAS_chr4_0178_peptide_translation
   2478 H2O + 1239 ATP + 1239 GTP + 21 L-Tyrosyl-tRNA(Tyr) + 33 L-Alanyl-tRNA(Ala) + 30 L-Arginyl-tRNA(Arg) + 29 L-Asparaginyl-tRNA(Asn) + 14 L-Cysteinyl-tRNA(Cys) + 28 L-Glutaminyl-tRNA(Gln) + 34 Glycyl-tRNA(Gly) + 18 L-Histidyl-tRNA(His) + 28 L-Isoleucyl-tRNA(Ile) + 49 L-Leucyl-tRNA(Leu) + 61 L-Lysine-tRNA (Lys) + 12 L-Methionyl-tRNA (Met) + 21 L-Phenylalanyl-tRNA(Phe) + 34 L-Prolyl-tRNA(Pro) + 44 L-Seryl-tRNA(Ser) + 34 L-Threonyl-tRNA(Thr) + 9 L-Tryptophanyl-tRNA(Trp) + 38 L-Valyl-tRNA(Val) + 40 L-Aspartyl-tRNA(Asp) + 42 L-Glutamyl-tRNA(Glu) -> 2478 H+ + 2478 Phosphate + 1239 ADP + 1239 GDP + 21 tRNA(Tyr) + 33 tRNA(Ala) + 30 tRNA(Arg) + 29 tRNA(Asn) + 14 tRNA(Cys) + 28 tRNA(Gln) + 34 tRNA(Gly) + 18 tRNA(His) + 28 tRNA(Ile) + 49 tRNA(Leu) + 61 tRNA(Lys) + 12 tRNA(Met) + 21 tRNA(Phe) + 34 tRNA(Pro) + 44 tRNA(Ser) + 34 tRNA(Thr) + 9 tRNA(Trp) + 38 tRNA(Val) + 40 tRNA(Asp) + 42 tRNA (Glu) + PAS_chr4_0178_peptide  (cytoplasm)

16019. r_PAS_chr4_0191_peptide_translation
   2330 H2O + 1165 ATP + 1165 GTP + 22 L-Tyrosyl-tRNA(Tyr) + 40 L-Alanyl-tRNA(Ala) + 26 L-Arginyl-tRNA(Arg) + 27 L-Asparaginyl-tRNA(Asn) + 6 L-Cysteinyl-tRNA(Cys) + 18 L-Glutaminyl-tRNA(Gln) + 31 Glycyl-tRNA(Gly) + 16 L-Histidyl-tRNA(His) + 36 L-Isoleucyl-tRNA(Ile) + 58 L-Leucyl-tRNA(Leu) + 41 L-Lysine-tRNA (Lys) + 16 L-Methionyl-tRNA (Met) + 19 L-Phenylalanyl-tRNA(Phe) + 36 L-Prolyl-tRNA(Pro) + 26 L-Seryl-tRNA(Ser) + 39 L-Threonyl-tRNA(Thr) + 9 L-Tryptophanyl-tRNA(Trp) + 42 L-Valyl-tRNA(Val) + 43 L-Aspartyl-tRNA(Asp) + 31 L-Glutamyl-tRNA(Glu) -> 2330 H+ + 2330 Phosphate + 1165 ADP + 1165 GDP + 22 tRNA(Tyr) + 40 tRNA(Ala) + 26 tRNA(Arg) + 27 tRNA(Asn) + 6 tRNA(Cys) + 18 tRNA(Gln) + 31 tRNA(Gly) + 16 tRNA(His) + 36 tRNA(Ile) + 58 tRNA(Leu) + 41 tRNA(Lys) + 16 tRNA(Met) + 19 tRNA(Phe) + 36 tRNA(Pro) + 26 tRNA(Ser) + 39 tRNA(Thr) + 9 tRNA(Trp) + 42 tRNA(Val) + 43 tRNA(Asp) + 31 tRNA (Glu) + PAS_chr4_0191_peptide  (cytoplasm)

16020. r_PAS_chr4_0196_peptide_translation
   2050 H2O + 1025 ATP + 1025 GTP + 12 L-Tyrosyl-tRNA(Tyr) + 28 L-Alanyl-tRNA(Ala) + 23 L-Arginyl-tRNA(Arg) + 30 L-Asparaginyl-tRNA(Asn) + 2 L-Cysteinyl-tRNA(Cys) + 16 L-Glutaminyl-tRNA(Gln) + 31 Glycyl-tRNA(Gly) + 13 L-Histidyl-tRNA(His) + 32 L-Isoleucyl-tRNA(Ile) + 47 L-Leucyl-tRNA(Leu) + 36 L-Lysine-tRNA (Lys) + 8 L-Methionyl-tRNA (Met) + 26 L-Phenylalanyl-tRNA(Phe) + 21 L-Prolyl-tRNA(Pro) + 47 L-Seryl-tRNA(Ser) + 32 L-Threonyl-tRNA(Thr) + 8 L-Tryptophanyl-tRNA(Trp) + 34 L-Valyl-tRNA(Val) + 29 L-Aspartyl-tRNA(Asp) + 37 L-Glutamyl-tRNA(Glu) -> 2050 H+ + 2050 Phosphate + 1025 ADP + 1025 GDP + 12 tRNA(Tyr) + 28 tRNA(Ala) + 23 tRNA(Arg) + 30 tRNA(Asn) + 2 tRNA(Cys) + 16 tRNA(Gln) + 31 tRNA(Gly) + 13 tRNA(His) + 32 tRNA(Ile) + 47 tRNA(Leu) + 36 tRNA(Lys) + 8 tRNA(Met) + 26 tRNA(Phe) + 21 tRNA(Pro) + 47 tRNA(Ser) + 32 tRNA(Thr) + 8 tRNA(Trp) + 34 tRNA(Val) + 29 tRNA(Asp) + 37 tRNA (Glu) + PAS_chr4_0196_peptide  (cytoplasm)

16021. r_PAS_chr4_0197_peptide_translation
   1606 H2O + 803 ATP + 803 GTP + 9 L-Tyrosyl-tRNA(Tyr) + 37 L-Alanyl-tRNA(Ala) + 13 L-Arginyl-tRNA(Arg) + 24 L-Asparaginyl-tRNA(Asn) + 6 L-Cysteinyl-tRNA(Cys) + 9 L-Glutaminyl-tRNA(Gln) + 13 Glycyl-tRNA(Gly) + 9 L-Histidyl-tRNA(His) + 21 L-Isoleucyl-tRNA(Ile) + 38 L-Leucyl-tRNA(Leu) + 34 L-Lysine-tRNA (Lys) + 13 L-Methionyl-tRNA (Met) + 31 L-Phenylalanyl-tRNA(Phe) + 10 L-Prolyl-tRNA(Pro) + 25 L-Seryl-tRNA(Ser) + 14 L-Threonyl-tRNA(Thr) + 6 L-Tryptophanyl-tRNA(Trp) + 23 L-Valyl-tRNA(Val) + 30 L-Aspartyl-tRNA(Asp) + 36 L-Glutamyl-tRNA(Glu) -> 1606 H+ + 1606 Phosphate + 803 ADP + 803 GDP + 9 tRNA(Tyr) + 37 tRNA(Ala) + 13 tRNA(Arg) + 24 tRNA(Asn) + 6 tRNA(Cys) + 9 tRNA(Gln) + 13 tRNA(Gly) + 9 tRNA(His) + 21 tRNA(Ile) + 38 tRNA(Leu) + 34 tRNA(Lys) + 13 tRNA(Met) + 31 tRNA(Phe) + 10 tRNA(Pro) + 25 tRNA(Ser) + 14 tRNA(Thr) + 6 tRNA(Trp) + 23 tRNA(Val) + 30 tRNA(Asp) + 36 tRNA (Glu) + PAS_chr4_0197_peptide  (cytoplasm)

16022. r_PAS_chr4_0198_peptide_translation
   826 H2O + 413 ATP + 413 GTP + 12 L-Tyrosyl-tRNA(Tyr) + 18 L-Alanyl-tRNA(Ala) + 3 L-Arginyl-tRNA(Arg) + 11 L-Asparaginyl-tRNA(Asn) + 5 L-Glutaminyl-tRNA(Gln) + 16 Glycyl-tRNA(Gly) + 7 L-Histidyl-tRNA(His) + 13 L-Isoleucyl-tRNA(Ile) + 24 L-Leucyl-tRNA(Leu) + 10 L-Lysine-tRNA (Lys) + 8 L-Methionyl-tRNA (Met) + 14 L-Phenylalanyl-tRNA(Phe) + 8 L-Prolyl-tRNA(Pro) + 10 L-Seryl-tRNA(Ser) + 14 L-Threonyl-tRNA(Thr) + 6 L-Tryptophanyl-tRNA(Trp) + 6 L-Valyl-tRNA(Val) + 10 L-Aspartyl-tRNA(Asp) + 11 L-Glutamyl-tRNA(Glu) -> 826 H+ + 826 Phosphate + 413 ADP + 413 GDP + 12 tRNA(Tyr) + 18 tRNA(Ala) + 3 tRNA(Arg) + 11 tRNA(Asn) + 5 tRNA(Gln) + 16 tRNA(Gly) + 7 tRNA(His) + 13 tRNA(Ile) + 24 tRNA(Leu) + 10 tRNA(Lys) + 8 tRNA(Met) + 14 tRNA(Phe) + 8 tRNA(Pro) + 10 tRNA(Ser) + 14 tRNA(Thr) + 6 tRNA(Trp) + 6 tRNA(Val) + 10 tRNA(Asp) + 11 tRNA (Glu) + PAS_chr4_0198_peptide  (cytoplasm)

16023. r_PAS_chr4_0210_peptide_translation
   1222 H2O + 611 ATP + 611 GTP + 12 L-Tyrosyl-tRNA(Tyr) + 36 L-Alanyl-tRNA(Ala) + 15 L-Arginyl-tRNA(Arg) + 12 L-Asparaginyl-tRNA(Asn) + 2 L-Cysteinyl-tRNA(Cys) + 8 L-Glutaminyl-tRNA(Gln) + 34 Glycyl-tRNA(Gly) + 14 L-Isoleucyl-tRNA(Ile) + 27 L-Leucyl-tRNA(Leu) + 25 L-Lysine-tRNA (Lys) + 12 L-Methionyl-tRNA (Met) + 23 L-Phenylalanyl-tRNA(Phe) + 6 L-Prolyl-tRNA(Pro) + 18 L-Seryl-tRNA(Ser) + 14 L-Threonyl-tRNA(Thr) + 5 L-Tryptophanyl-tRNA(Trp) + 19 L-Valyl-tRNA(Val) + 15 L-Aspartyl-tRNA(Asp) + 8 L-Glutamyl-tRNA(Glu) -> 1222 H+ + 1222 Phosphate + 611 ADP + 611 GDP + 12 tRNA(Tyr) + 36 tRNA(Ala) + 15 tRNA(Arg) + 12 tRNA(Asn) + 2 tRNA(Cys) + 8 tRNA(Gln) + 34 tRNA(Gly) + 14 tRNA(Ile) + 27 tRNA(Leu) + 25 tRNA(Lys) + 12 tRNA(Met) + 23 tRNA(Phe) + 6 tRNA(Pro) + 18 tRNA(Ser) + 14 tRNA(Thr) + 5 tRNA(Trp) + 19 tRNA(Val) + 15 tRNA(Asp) + 8 tRNA (Glu) + PAS_chr4_0210_peptide  (cytoplasm)

16024. r_PAS_chr4_0212_peptide_translation
   874 H2O + 437 ATP + 437 GTP + 6 L-Tyrosyl-tRNA(Tyr) + 20 L-Alanyl-tRNA(Ala) + 9 L-Arginyl-tRNA(Arg) + 11 L-Asparaginyl-tRNA(Asn) + 3 L-Glutaminyl-tRNA(Gln) + 19 Glycyl-tRNA(Gly) + L-Histidyl-tRNA(His) + 12 L-Isoleucyl-tRNA(Ile) + 20 L-Leucyl-tRNA(Leu) + 20 L-Lysine-tRNA (Lys) + 2 L-Methionyl-tRNA (Met) + 11 L-Phenylalanyl-tRNA(Phe) + 6 L-Prolyl-tRNA(Pro) + 15 L-Seryl-tRNA(Ser) + 6 L-Threonyl-tRNA(Thr) + L-Tryptophanyl-tRNA(Trp) + 26 L-Valyl-tRNA(Val) + 13 L-Aspartyl-tRNA(Asp) + 17 L-Glutamyl-tRNA(Glu) -> 874 H+ + 874 Phosphate + 437 ADP + 437 GDP + 6 tRNA(Tyr) + 20 tRNA(Ala) + 9 tRNA(Arg) + 11 tRNA(Asn) + 3 tRNA(Gln) + 19 tRNA(Gly) + tRNA(His) + 12 tRNA(Ile) + 20 tRNA(Leu) + 20 tRNA(Lys) + 2 tRNA(Met) + 11 tRNA(Phe) + 6 tRNA(Pro) + 15 tRNA(Ser) + 6 tRNA(Thr) + tRNA(Trp) + 26 tRNA(Val) + 13 tRNA(Asp) + 17 tRNA (Glu) + PAS_chr4_0212_peptide  (cytoplasm)

16025. r_PAS_chr4_0213_peptide_translation
   1014 H2O + 507 ATP + 507 GTP + 9 L-Tyrosyl-tRNA(Tyr) + 20 L-Alanyl-tRNA(Ala) + 9 L-Arginyl-tRNA(Arg) + 9 L-Asparaginyl-tRNA(Asn) + 3 L-Cysteinyl-tRNA(Cys) + 8 L-Glutaminyl-tRNA(Gln) + 23 Glycyl-tRNA(Gly) + 4 L-Histidyl-tRNA(His) + 13 L-Isoleucyl-tRNA(Ile) + 25 L-Leucyl-tRNA(Leu) + 19 L-Lysine-tRNA (Lys) + 6 L-Methionyl-tRNA (Met) + 9 L-Phenylalanyl-tRNA(Phe) + 6 L-Prolyl-tRNA(Pro) + 24 L-Seryl-tRNA(Ser) + 13 L-Threonyl-tRNA(Thr) + L-Tryptophanyl-tRNA(Trp) + 24 L-Valyl-tRNA(Val) + 12 L-Aspartyl-tRNA(Asp) + 16 L-Glutamyl-tRNA(Glu) -> 1014 H+ + 1014 Phosphate + 507 ADP + 507 GDP + 9 tRNA(Tyr) + 20 tRNA(Ala) + 9 tRNA(Arg) + 9 tRNA(Asn) + 3 tRNA(Cys) + 8 tRNA(Gln) + 23 tRNA(Gly) + 4 tRNA(His) + 13 tRNA(Ile) + 25 tRNA(Leu) + 19 tRNA(Lys) + 6 tRNA(Met) + 9 tRNA(Phe) + 6 tRNA(Pro) + 24 tRNA(Ser) + 13 tRNA(Thr) + tRNA(Trp) + 24 tRNA(Val) + 12 tRNA(Asp) + 16 tRNA (Glu) + PAS_chr4_0213_peptide  (cytoplasm)

16026. r_PAS_chr4_0219_peptide_translation
   878 H2O + 439 ATP + 439 GTP + 5 L-Tyrosyl-tRNA(Tyr) + 18 L-Alanyl-tRNA(Ala) + 9 L-Arginyl-tRNA(Arg) + 13 L-Asparaginyl-tRNA(Asn) + 4 L-Cysteinyl-tRNA(Cys) + 11 L-Glutaminyl-tRNA(Gln) + 11 Glycyl-tRNA(Gly) + 3 L-Histidyl-tRNA(His) + 12 L-Isoleucyl-tRNA(Ile) + 15 L-Leucyl-tRNA(Leu) + 15 L-Lysine-tRNA (Lys) + 3 L-Methionyl-tRNA (Met) + 9 L-Phenylalanyl-tRNA(Phe) + 4 L-Prolyl-tRNA(Pro) + 19 L-Seryl-tRNA(Ser) + 17 L-Threonyl-tRNA(Thr) + 2 L-Tryptophanyl-tRNA(Trp) + 16 L-Valyl-tRNA(Val) + 14 L-Aspartyl-tRNA(Asp) + 19 L-Glutamyl-tRNA(Glu) -> 878 H+ + 878 Phosphate + 439 ADP + 439 GDP + 5 tRNA(Tyr) + 18 tRNA(Ala) + 9 tRNA(Arg) + 13 tRNA(Asn) + 4 tRNA(Cys) + 11 tRNA(Gln) + 11 tRNA(Gly) + 3 tRNA(His) + 12 tRNA(Ile) + 15 tRNA(Leu) + 15 tRNA(Lys) + 3 tRNA(Met) + 9 tRNA(Phe) + 4 tRNA(Pro) + 19 tRNA(Ser) + 17 tRNA(Thr) + 2 tRNA(Trp) + 16 tRNA(Val) + 14 tRNA(Asp) + 19 tRNA (Glu) + PAS_chr4_0219_peptide  (cytoplasm)

16027. r_PAS_chr4_0226_peptide_translation
   1582 H2O + 791 ATP + 791 GTP + 10 L-Tyrosyl-tRNA(Tyr) + 31 L-Alanyl-tRNA(Ala) + 18 L-Arginyl-tRNA(Arg) + 16 L-Asparaginyl-tRNA(Asn) + 3 L-Cysteinyl-tRNA(Cys) + 16 L-Glutaminyl-tRNA(Gln) + 28 Glycyl-tRNA(Gly) + 6 L-Histidyl-tRNA(His) + 35 L-Isoleucyl-tRNA(Ile) + 35 L-Leucyl-tRNA(Leu) + 38 L-Lysine-tRNA (Lys) + 6 L-Methionyl-tRNA (Met) + 13 L-Phenylalanyl-tRNA(Phe) + 20 L-Prolyl-tRNA(Pro) + 16 L-Seryl-tRNA(Ser) + 17 L-Threonyl-tRNA(Thr) + 3 L-Tryptophanyl-tRNA(Trp) + 28 L-Valyl-tRNA(Val) + 21 L-Aspartyl-tRNA(Asp) + 35 L-Glutamyl-tRNA(Glu) -> 1582 H+ + 1582 Phosphate + 791 ADP + 791 GDP + 10 tRNA(Tyr) + 31 tRNA(Ala) + 18 tRNA(Arg) + 16 tRNA(Asn) + 3 tRNA(Cys) + 16 tRNA(Gln) + 28 tRNA(Gly) + 6 tRNA(His) + 35 tRNA(Ile) + 35 tRNA(Leu) + 38 tRNA(Lys) + 6 tRNA(Met) + 13 tRNA(Phe) + 20 tRNA(Pro) + 16 tRNA(Ser) + 17 tRNA(Thr) + 3 tRNA(Trp) + 28 tRNA(Val) + 21 tRNA(Asp) + 35 tRNA (Glu) + PAS_chr4_0226_peptide  (cytoplasm)

16028. r_PAS_chr4_0228_peptide_translation
   2678 H2O + 1339 ATP + 1339 GTP + 12 L-Tyrosyl-tRNA(Tyr) + 67 L-Alanyl-tRNA(Ala) + 29 L-Arginyl-tRNA(Arg) + 24 L-Asparaginyl-tRNA(Asn) + 2 L-Cysteinyl-tRNA(Cys) + 33 L-Glutaminyl-tRNA(Gln) + 49 Glycyl-tRNA(Gly) + 16 L-Histidyl-tRNA(His) + 39 L-Isoleucyl-tRNA(Ile) + 47 L-Leucyl-tRNA(Leu) + 40 L-Lysine-tRNA (Lys) + 25 L-Methionyl-tRNA (Met) + 26 L-Phenylalanyl-tRNA(Phe) + 41 L-Prolyl-tRNA(Pro) + 38 L-Seryl-tRNA(Ser) + 42 L-Threonyl-tRNA(Thr) + 8 L-Tryptophanyl-tRNA(Trp) + 57 L-Valyl-tRNA(Val) + 33 L-Aspartyl-tRNA(Asp) + 41 L-Glutamyl-tRNA(Glu) -> 2678 H+ + 2678 Phosphate + 1339 ADP + 1339 GDP + 12 tRNA(Tyr) + 67 tRNA(Ala) + 29 tRNA(Arg) + 24 tRNA(Asn) + 2 tRNA(Cys) + 33 tRNA(Gln) + 49 tRNA(Gly) + 16 tRNA(His) + 39 tRNA(Ile) + 47 tRNA(Leu) + 40 tRNA(Lys) + 25 tRNA(Met) + 26 tRNA(Phe) + 41 tRNA(Pro) + 38 tRNA(Ser) + 42 tRNA(Thr) + 8 tRNA(Trp) + 57 tRNA(Val) + 33 tRNA(Asp) + 41 tRNA (Glu) + PAS_chr4_0228_peptide  (cytoplasm)

16029. r_PAS_chr4_0229_peptide_translation
   2410 H2O + 1205 ATP + 1205 GTP + 24 L-Tyrosyl-tRNA(Tyr) + 32 L-Alanyl-tRNA(Ala) + 33 L-Arginyl-tRNA(Arg) + 33 L-Asparaginyl-tRNA(Asn) + 5 L-Cysteinyl-tRNA(Cys) + 19 L-Glutaminyl-tRNA(Gln) + 32 Glycyl-tRNA(Gly) + 11 L-Histidyl-tRNA(His) + 48 L-Isoleucyl-tRNA(Ile) + 51 L-Leucyl-tRNA(Leu) + 48 L-Lysine-tRNA (Lys) + 8 L-Methionyl-tRNA (Met) + 21 L-Phenylalanyl-tRNA(Phe) + 24 L-Prolyl-tRNA(Pro) + 56 L-Seryl-tRNA(Ser) + 29 L-Threonyl-tRNA(Thr) + 5 L-Tryptophanyl-tRNA(Trp) + 30 L-Valyl-tRNA(Val) + 48 L-Aspartyl-tRNA(Asp) + 45 L-Glutamyl-tRNA(Glu) -> 2410 H+ + 2410 Phosphate + 1205 ADP + 1205 GDP + 24 tRNA(Tyr) + 32 tRNA(Ala) + 33 tRNA(Arg) + 33 tRNA(Asn) + 5 tRNA(Cys) + 19 tRNA(Gln) + 32 tRNA(Gly) + 11 tRNA(His) + 48 tRNA(Ile) + 51 tRNA(Leu) + 48 tRNA(Lys) + 8 tRNA(Met) + 21 tRNA(Phe) + 24 tRNA(Pro) + 56 tRNA(Ser) + 29 tRNA(Thr) + 5 tRNA(Trp) + 30 tRNA(Val) + 48 tRNA(Asp) + 45 tRNA (Glu) + PAS_chr4_0229_peptide  (cytoplasm)

16030. r_PAS_chr4_0233_peptide_translation
   2854 H2O + 1427 ATP + 1427 GTP + 28 L-Tyrosyl-tRNA(Tyr) + 41 L-Alanyl-tRNA(Ala) + 42 L-Arginyl-tRNA(Arg) + 29 L-Asparaginyl-tRNA(Asn) + 16 L-Cysteinyl-tRNA(Cys) + 26 L-Glutaminyl-tRNA(Gln) + 44 Glycyl-tRNA(Gly) + 17 L-Histidyl-tRNA(His) + 48 L-Isoleucyl-tRNA(Ile) + 71 L-Leucyl-tRNA(Leu) + 30 L-Lysine-tRNA (Lys) + 17 L-Methionyl-tRNA (Met) + 28 L-Phenylalanyl-tRNA(Phe) + 33 L-Prolyl-tRNA(Pro) + 52 L-Seryl-tRNA(Ser) + 46 L-Threonyl-tRNA(Thr) + 11 L-Tryptophanyl-tRNA(Trp) + 46 L-Valyl-tRNA(Val) + 42 L-Aspartyl-tRNA(Asp) + 46 L-Glutamyl-tRNA(Glu) -> 2854 H+ + 2854 Phosphate + 1427 ADP + 1427 GDP + 28 tRNA(Tyr) + 41 tRNA(Ala) + 42 tRNA(Arg) + 29 tRNA(Asn) + 16 tRNA(Cys) + 26 tRNA(Gln) + 44 tRNA(Gly) + 17 tRNA(His) + 48 tRNA(Ile) + 71 tRNA(Leu) + 30 tRNA(Lys) + 17 tRNA(Met) + 28 tRNA(Phe) + 33 tRNA(Pro) + 52 tRNA(Ser) + 46 tRNA(Thr) + 11 tRNA(Trp) + 46 tRNA(Val) + 42 tRNA(Asp) + 46 tRNA (Glu) + PAS_chr4_0233_peptide  (cytoplasm)

16031. r_PAS_chr4_0239_peptide_translation
   4638 H2O + 2319 ATP + 2319 GTP + 45 L-Tyrosyl-tRNA(Tyr) + 61 L-Alanyl-tRNA(Ala) + 60 L-Arginyl-tRNA(Arg) + 51 L-Asparaginyl-tRNA(Asn) + 19 L-Cysteinyl-tRNA(Cys) + 47 L-Glutaminyl-tRNA(Gln) + 83 Glycyl-tRNA(Gly) + 26 L-Histidyl-tRNA(His) + 87 L-Isoleucyl-tRNA(Ile) + 110 L-Leucyl-tRNA(Leu) + 85 L-Lysine-tRNA (Lys) + 40 L-Methionyl-tRNA (Met) + 40 L-Phenylalanyl-tRNA(Phe) + 51 L-Prolyl-tRNA(Pro) + 79 L-Seryl-tRNA(Ser) + 54 L-Threonyl-tRNA(Thr) + 4 L-Tryptophanyl-tRNA(Trp) + 77 L-Valyl-tRNA(Val) + 70 L-Aspartyl-tRNA(Asp) + 70 L-Glutamyl-tRNA(Glu) -> 4638 H+ + 4638 Phosphate + 2319 ADP + 2319 GDP + 45 tRNA(Tyr) + 61 tRNA(Ala) + 60 tRNA(Arg) + 51 tRNA(Asn) + 19 tRNA(Cys) + 47 tRNA(Gln) + 83 tRNA(Gly) + 26 tRNA(His) + 87 tRNA(Ile) + 110 tRNA(Leu) + 85 tRNA(Lys) + 40 tRNA(Met) + 40 tRNA(Phe) + 51 tRNA(Pro) + 79 tRNA(Ser) + 54 tRNA(Thr) + 4 tRNA(Trp) + 77 tRNA(Val) + 70 tRNA(Asp) + 70 tRNA (Glu) + PAS_chr4_0239_peptide  (cytoplasm)

16032. r_PAS_chr4_0245_peptide_translation
   870 H2O + 435 ATP + 435 GTP + 5 L-Tyrosyl-tRNA(Tyr) + 17 L-Alanyl-tRNA(Ala) + 10 L-Arginyl-tRNA(Arg) + 9 L-Asparaginyl-tRNA(Asn) + 10 L-Glutaminyl-tRNA(Gln) + 26 Glycyl-tRNA(Gly) + 3 L-Histidyl-tRNA(His) + 10 L-Isoleucyl-tRNA(Ile) + 21 L-Leucyl-tRNA(Leu) + 12 L-Lysine-tRNA (Lys) + 5 L-Methionyl-tRNA (Met) + 16 L-Phenylalanyl-tRNA(Phe) + 8 L-Prolyl-tRNA(Pro) + 20 L-Seryl-tRNA(Ser) + 13 L-Threonyl-tRNA(Thr) + 3 L-Tryptophanyl-tRNA(Trp) + 11 L-Valyl-tRNA(Val) + 4 L-Aspartyl-tRNA(Asp) + 14 L-Glutamyl-tRNA(Glu) -> 870 H+ + 870 Phosphate + 435 ADP + 435 GDP + 5 tRNA(Tyr) + 17 tRNA(Ala) + 10 tRNA(Arg) + 9 tRNA(Asn) + 10 tRNA(Gln) + 26 tRNA(Gly) + 3 tRNA(His) + 10 tRNA(Ile) + 21 tRNA(Leu) + 12 tRNA(Lys) + 5 tRNA(Met) + 16 tRNA(Phe) + 8 tRNA(Pro) + 20 tRNA(Ser) + 13 tRNA(Thr) + 3 tRNA(Trp) + 11 tRNA(Val) + 4 tRNA(Asp) + 14 tRNA (Glu) + PAS_chr4_0245_peptide  (cytoplasm)

16033. r_PAS_chr4_0247_peptide_translation
   850 H2O + 425 ATP + 425 GTP + 11 L-Tyrosyl-tRNA(Tyr) + 6 L-Alanyl-tRNA(Ala) + 11 L-Arginyl-tRNA(Arg) + 7 L-Asparaginyl-tRNA(Asn) + 2 L-Cysteinyl-tRNA(Cys) + 11 L-Glutaminyl-tRNA(Gln) + 15 Glycyl-tRNA(Gly) + 5 L-Histidyl-tRNA(His) + 17 L-Isoleucyl-tRNA(Ile) + 28 L-Leucyl-tRNA(Leu) + 14 L-Lysine-tRNA (Lys) + 6 L-Methionyl-tRNA (Met) + 6 L-Phenylalanyl-tRNA(Phe) + 12 L-Prolyl-tRNA(Pro) + 20 L-Seryl-tRNA(Ser) + 6 L-Threonyl-tRNA(Thr) + 11 L-Valyl-tRNA(Val) + 12 L-Aspartyl-tRNA(Asp) + 12 L-Glutamyl-tRNA(Glu) -> 850 H+ + 850 Phosphate + 425 ADP + 425 GDP + 11 tRNA(Tyr) + 6 tRNA(Ala) + 11 tRNA(Arg) + 7 tRNA(Asn) + 2 tRNA(Cys) + 11 tRNA(Gln) + 15 tRNA(Gly) + 5 tRNA(His) + 17 tRNA(Ile) + 28 tRNA(Leu) + 14 tRNA(Lys) + 6 tRNA(Met) + 6 tRNA(Phe) + 12 tRNA(Pro) + 20 tRNA(Ser) + 6 tRNA(Thr) + 11 tRNA(Val) + 12 tRNA(Asp) + 12 tRNA (Glu) + PAS_chr4_0247_peptide  (cytoplasm)